38323.36 (emmamglass/PATHGENN): Biotin metabolism
Organism: Bartonella henselae
4 reactions and 4 genes.
The model file names no subsystems; reactions are grouped by the subsystem or pathway that their identifiers have in BiGG, VMH, KEGG or MetaCyc, so a group may be only a fragment of its pathway.
The model names genes by KEGG entries, such as dga:DEGR_01000. These are probably homologs, not this organism's own genes.

1. Biotin:CoA ligase (AMP-forming) (rxn00792_c), EC 6.2.1.11, 6.3.4.10, 6.3.4.11
   BIOT + ATP → Biotinyl-5-AMP + PPi  (cytosol)
   Genes: dga:DEGR_01000 or bhe:BH08810

2. Biotinyl-5'-AMP:apo-[carboxylase] ligase (AMP-forming) (rxn06864_c), EC 6.3.4.10, 6.3.4.11, 6.3.4.15
   Apo-[carboxylase] + Biotinyl-5-AMP ⇌ AMP + 2 H+ + Holo-[carboxylase]  (cytosol)
   Genes: dga:DEGR_01000 or bhe:BH08810

3. 7,8-Diaminononanoate:carbon-dioxide cyclo-ligase (rxn27785_c), EC 6.3.3.3
   7-8-Diaminononanoate + ATP + CO2 → Dethiobiotin + ADP + Phosphate + 3 H+  (cytosol)
   Genes: sgl:SG1466

4. S-Adenosyl-L-Methionine:Malonyl-Coa O-Methyltransferase (rxn16385_c), EC 2.1.1.197
   S-Adenosyl-L-methionine + Malonyl-CoA ⇌ Malonyl-CoA methyl ester + S-Adenosyl-homocysteine  (cytosol)
   Genes: psuw:WQ53_08655

Genes: dga:DEGR_01000, bhe:BH08810, sgl:SG1466, psuw:WQ53_08655